525283.9 (emmamglass/Bacterial_Pathogens_GENRE_Database): Purine metabolism
Organism: Fusobacterium nucleatum subsp. nucleatum ATCC 23726
61 reactions and 80 genes.
The model file names no subsystems; reactions are grouped by the subsystem or pathway that their identifiers have in BiGG, VMH, KEGG or MetaCyc, so a group may be only a fragment of its pathway.
Identifiers like fnu:FN2036 are KEGG genes, often of other species, which seem to stand in for this genome's matching genes.

1. AMP polynucleotidylexotransferase, EC 2.7.7.19, 2.7.7.48, 2.7.7.6
   PPi -> ATP  (cytosol)
   Genes: fnu:FN2036 or fhw:RN87_02635 or fnu:FN2035 or fnu:FN1283 or coo:CCU_27490 or alus:STSP2_02046

2. Gtp:Rna Guanylyltransferase (Dna-Directed), EC 2.7.7.48, 2.7.7.6
   PPi -> GTP  (cytosol)
   Genes: fnu:FN2036 or fhw:RN87_02635 or fnu:FN2035 or fnu:FN1283 or coo:CCU_27490 or alus:STSP2_02046

3. 2'-Deoxyinosine-5'-triphosphate pyrophosphohydrolase, EC 3.6.1.-, 3.6.1.19
   dITP + H2O -> dIMP + PPi + 2 H+  (cytosol)
   Genes: ntr:B0W44_04475 or cst:CLOST_0588

4. XTP pyrophosphohydrolase, EC 3.6.1.-, 3.6.1.19, 3.6.1.66
   XTP + H2O -> XMP + PPi + 2 H+  (cytosol)
   Genes: ntr:B0W44_04475 or cst:CLOST_0588

5. Gmp Synthetase, EC 6.3.4.1, 6.3.5.2
   ATP + NH3 + XMP -> PPi + AMP + 3 H+ + GMP  (cytosol)
   Genes: fnu:FN1444

6. Guanylate Kinase, EC 2.7.4.8
   ATP + H+ + GMP <-> ADP + GDP  (cytosol)
   Genes: fnu:FN2033

7. GMP synthase, EC 6.3.5.2
   H2O + ATP + L-Glutamine + XMP -> PPi + AMP + L-Glutamate + 3 H+ + GMP  (cytosol)
   Genes: fnu:FN1444

8. IMP dehydrogenase, EC 1.1.1.205
   H2O + NAD + IMP <-> NADH + H+ + XMP  (cytosol)
   Genes: fnu:FN1231

9. GTP diphosphohydrolase (diphosphate-forming), EC 3.6.1.19, 3.6.1.8
   H2O + GTP -> GMP + PPi + 2 H+  (cytosol)
   Genes: ntr:B0W44_04475 or cst:CLOST_0588

10. Inosine 5'-triphosphate pyrophosphohydrolase, EC 3.6.1.-, 3.6.1.19, 3.6.1.8
   ITP + H2O -> IMP + PPi + 2 H+  (cytosol)
   Genes: ntr:B0W44_04475 or cst:CLOST_0588

11. ADENYLOSUCCINATE-SYNTHASE-RXN, EC 6.3.4.4
   GTP + L-Aspartate + IMP -> Adenylosuccinate + Phosphate + GDP + 2 H+  (cytosol)
   Genes: fnu:FN1605

12. 6-N-(1,2-dicarboxyethyl)AMP AMP-lyase, EC 4.3.2.2
   Adenylosuccinate <-> AMP + Fumarate  (cytosol)
   Genes: fnu:FN0368

13. 6-N-(1,2-Dicarboxyethyl)Amp Amp-Lyase, EC 4.3.2.2
   SAICAR <-> Fumarate + AICAR  (cytosol)
   Genes: fnu:FN0368

14. 10-Formyltetrahydrofolate:5'-phosphoribosyl-5-amino-4-, EC 2.1.2.3
   10-Formyltetrahydrofolate + AICAR <-> FAICAR + Tetrahydrofolate  (cytosol)
   Genes: fus:HMPREF0409_00708

15. Phosphoribosylglycinamide Formyltransferase, EC 2.1.2.2
   10-Formyltetrahydrofolate + GAR <-> H+ + Tetrahydrofolate + N-Formyl-GAR  (cytosol)
   Genes: efal:FH779_10995 or fnu:FN0985

16. Phosphoribosylformylglycinamidine Synthase, EC 6.3.5.3
   H2O + ATP + L-Glutamine + N-Formyl-GAR -> ADP + Phosphate + L-Glutamate + H+ + 5'-Phosphoribosylformylglycinamidine  (cytosol)
   Genes: fnu:FN0990

17. Phosphoribosylformylglycinamidine Cyclo-Ligase, EC 6.3.3.1
   5'-Phosphoribosylformylglycinamidine + ATP <-> ADP + Phosphate + H+ + AIR  (cytosol)
   Genes: fnc:HMPREF0946_00452

18. IMP 1,2-hydrolase (decyclizing), EC 2.1.2.3, 3.5.4.10
   FAICAR -> H2O + IMP  (cytosol)
   Genes: fus:HMPREF0409_00708

19. APS:ATP adenylyltransferase, EC 2.7.7.53
   APS + ATP -> Sulfate + AppppA + H+  (cytosol)
   Genes: pfi:PFC_04760

20. Bis(5'-Nucleosyl)-Tetraphosphatase (Symmetrical), EC 3.6.1.41
   H2O + AppppA <-> 2 ADP  (cytosol)
   Genes: bbay:A4V04_08670

21. ADP:ATP adenylyltransferase, EC 2.7.7.53
   ATP + ADP -> Phosphate + H+ + AppppA  (cytosol)
   Genes: pfi:PFC_04760

22. Sulfate Adenylyltransferase, EC 2.7.7.4
   PPi + APS -> ATP + Sulfate  (cytosol)
   Genes: rpe:RPE_1761 or azm:DM194_02820 or nmv:NITMOv2_0338 or pmob:HG718_01310 or acal:BUM88_04845 or ate:Athe_1194

23. Adenylylsulfate Kinase, EC 2.7.1.25
   ATP + APS <-> 3-phosphoadenylylsulfate + ADP + H+  (cytosol)
   Genes: rpe:RPE_1761 or azm:DM194_02820 or nmv:NITMOv2_0338 or pmob:HG718_01310

24. Deoxyadenosine 5'-Triphosphate:Dna Deoxynucleotidyltransferase (Dna-Directed), EC 2.7.7.7
   PPi -> dATP  (cytosol)
   Genes: cau:Caur_1621 or gen:GM3709_1375 or fnu:FN0281 or fnu:FN0705 or fnu:FN0917 or fnu:FN0617 or fnu:FN0536 or afs:AFR_38565 or aaxa:NCTC10138_00417 or got:AXE85_05415 or fnu:FN1383 or dav:DESACE_03905 or fnu:FN1830 or cts:Ctha_0031 or fnu:FN1576

25. dATP:pyruvate 2-O-phosphotransferase, EC 2.7.1.40
   dADP + Phosphoenolpyruvate + H+ <-> Pyruvate + dATP  (cytosol)
   Genes: fnu:FN1765

26. GTP:pyruvate 2-O-phosphotransferase, EC 2.7.1.40
   GDP + Phosphoenolpyruvate + H+ <-> Pyruvate + GTP  (cytosol)
   Genes: fnu:FN1765

27. dATP:pyruvate O2-phosphotransferase, EC 2.7.1.40
   dGDP + Phosphoenolpyruvate + H+ <-> Pyruvate + dGTP  (cytosol)
   Genes: fnu:FN1765

28. 2'-Deoxyguanosine 5'-triphosphate diphosphohydrolase, EC 3.6.1.-, 3.6.1.19
   dGTP + H2O -> dGMP + PPi + 2 H+  (cytosol)
   Genes: ntr:B0W44_04475 or cst:CLOST_0588

29. Dgmp Phosphotransferase, EC 2.7.4.12, 2.7.4.8
   ATP + H+ + dGMP <-> ADP + dGDP  (cytosol)
   Genes: fnu:FN2033

30. 2'-Deoxyguanosine 5'-diphosphate:oxidized-thioredoxin, EC 1.17.4.1
   GDP + trdrd <-> H2O + dGDP + trdox  (cytosol)
   Genes: psor:RSJ16_14285 or fne:FSDG_01388 or fnu:FN0102

31. 2'-Deoxyadenosine 5'-diphosphate:oxidized-thioredoxin, EC 1.17.4.1
   ADP + trdrd <-> H2O + dADP + trdox  (cytosol)
   Genes: psor:RSJ16_14285 or fne:FSDG_01388 or fnu:FN0102

32. Atp:Damp Phosphotransferase, EC 2.7.4.11, 2.7.4.3
   dAMP + ATP + H+ <-> ADP + dADP  (cytosol)
   Genes: fnt:HMPREF0405_00482

33. dGTP triphosphohydrolase, EC 3.1.5.1
   H2O + dGTP <-> Deoxyguanosine + Triphosphate + H+  (cytosol)
   Genes: acta:C1701_22355 or lvs:LOKVESSMR4R_01654

34. Deoxyguanosine 5'-Triphosphate:Dna Deoxynucleotidyltransferase (Dna-Directed), EC 2.7.7.7
   PPi -> dGTP  (cytosol)
   Genes: cau:Caur_1621 or gen:GM3709_1375 or fnu:FN0281 or fnu:FN0705 or fnu:FN0917 or fnu:FN0617 or fnu:FN0536 or afs:AFR_38565 or aaxa:NCTC10138_00417 or got:AXE85_05415 or fnu:FN1383 or dav:DESACE_03905 or fnu:FN1830 or cts:Ctha_0031 or fnu:FN1576

35. 5-carboxyamino-1-(5-phospho-D-ribosyl)imidazole carboxymutase, EC 5.4.99.18
   5'-Phosphoribosyl-4-carboxy-5-aminoimidazole -> 5-phosphoribosyl-5-carboxyaminoimidazole + H+  (cytosol)
   Genes: fhw:RN87_07835

36. Adenylate Cyclase, Nucleus, EC 4.6.1.1
   ATP -> cAMP + PPi + H+  (cytosol)
   Genes: sok:D0B54_20820 or len:LEP3755_10520 or ter:Tery_3412 or lmay:DPV73_03925 or cber:B5D82_13340

37. Adenosine 3',5'-Phosphate 5'-Nucleotidohydrolase, Nucleus, EC 3.1.4.17, 3.1.4.53
   H2O + cAMP -> AMP + H+  (cytosol)
   Genes: ccoh:SAMEA4530647_0482

38. Guanylate Cyclase, Nucleus, EC 4.6.1.1, 4.6.1.2
   GTP -> cGMP + PPi + H+  (cytosol)
   Genes: sok:D0B54_20820 or len:LEP3755_10520 or ter:Tery_3412 or lmay:DPV73_03925 or cber:B5D82_13340

39. 3.6.4.9-RXN, EC 3.6.1.15, 3.6.1.3, 3.6.1.5
   H2O + ATP -> ADP + Phosphate + H+  (cytosol)
   Genes: saf:SULAZ_1426 or cfm:BJL90_02685 or mhw:ACT01_02145 or fnu:FN0245 or elm:ELI_2452 or mana:MAMMFC1_02834

40. Diphosphate 5-Phospho-Alpha-D-Ribosyltransferase, EC 2.4.2.22, 2.4.2.7, 2.4.2.8
   PRPP + Guanine -> PPi + H+ + GMP  (cytosol)
   Genes: syf:Synpcc7942_2454 or fnu:FN0288 or fnc:HMPREF0946_01819 or fnu:FN1483

41. 1-(5'-Phosphoribosyl)-5-Amino-4-Imidazolecarboxamide:Pyrophosphate Phosphoribosyltransferase, EC 2.4.2.7
   5-Amino-4-imidazolecarboxyamide + PRPP -> AICAR + PPi + H+  (cytosol)
   Genes: syf:Synpcc7942_2454 or fnc:HMPREF0946_01819 or fnu:FN1483

42. Polyribonucleotide:Phosphate Guanylyltransferase, EC 2.7.7.8
   Phosphate -> GDP  (cytosol)
   Genes: fnu:FN1708 or marr:BKP56_08230

43. Polyribonucleotide:Phosphate Adenylyltransferase, EC 2.7.7.8
   Phosphate -> ADP  (cytosol)
   Genes: fnu:FN1708 or marr:BKP56_08230

44. Phosphoribosylaminoimidazole-Succinocarboxamide Synthetase, EC 6.3.2.6
   ATP + L-Aspartate + 5'-Phosphoribosyl-4-carboxy-5-aminoimidazole -> SAICAR + ADP + Phosphate + 2 H+  (cytosol)
   Genes: fnu:FN0988

45. Gtp Diphosphokinase, EC 2.7.6.5
   ATP + GTP <-> AMP + 2 H+ + Guanosine 5'-triphosphate,3'-diphosphate  (cytosol)
   Genes: fnu:FN1482 or fnu:FN0926

46. Guanosine-5'-Triphosphate,3'-Diphosphate Pyrophosphatase, EC 3.6.1.11, 3.6.1.40
   Guanosine 5'-triphosphate,3'-diphosphate + H2O -> Guanosine 3',5'-bis(diphosphate) + Phosphate + H+  (cytosol)
   Genes: tid:Thein_0147 or fnu:FN0871 or tav:G4V39_10830

47. Guanosine-3',5'-bis(diphosphate) 3'-pyrophosphohydrolase, EC 3.1.7.2
   H2O + Guanosine 3',5'-bis(diphosphate) -> PPi + GDP  (cytosol)
   Genes: fnu:FN1482

48. Glutamine Ribosylpyrophosphate 5-Phosphate Amidotransferase, EC 2.4.2.14
   H2O + L-Glutamine + PRPP -> 5-Phosphoribosylamine + PPi + L-Glutamate + H+  (cytosol)
   Genes: fnu:FN0987

49. Phosphoribosylglycinamide Synthetase, EC 6.3.4.13
   ATP + Glycine + 5-Phosphoribosylamine -> ADP + Phosphate + H+ + GAR  (cytosol)
   Genes: fnu:FN0981

50. Deoxyguanosine:orthophosphate ribosyltransferase, EC 2.4.2.1, 2.4.2.4
   deoxyribose-1-phosphate + Guanine -> Phosphate + Deoxyguanosine  (cytosol)
   Genes: apv:Apar_0977 or fnu:FN0435

51. Purine Nucleoside Phosphorylase, EC 2.4.2.1
   Adenosine + Phosphate <-> Adenine + Ribose 1-phosphate  (cytosol)
   Genes: apv:Apar_0977 or fnu:FN0435

52. ADENPRIBOSYLTRAN-RXN, EC 2.4.2.7, 2.4.2.8
   PRPP + Adenine -> PPi + AMP + H+  (cytosol)
   Genes: syf:Synpcc7942_2454 or fnu:FN0288 or fnc:HMPREF0946_01819 or fnu:FN1483

53. Deoxyadenosine:orthophosphate ribosyltransferase, EC 2.4.2.1
   Adenine + deoxyribose-1-phosphate -> Deoxyadenosine + Phosphate  (cytosol)
   Genes: apv:Apar_0977 or fnu:FN0435

54. Inosine:Phosphate Alpha-D-Ribosyltransferase, EC 2.4.2.1, 2.4.2.15
   HYXN + Ribose 1-phosphate -> Inosine + Phosphate  (cytosol)
   Genes: apv:Apar_0977 or fnu:FN0435

55. Xanthosine:Orthophosphate Ribosyltransferase, EC 2.4.2.-, 2.4.2.1
   XAN + Ribose 1-phosphate -> Xanthosine + Phosphate  (cytosol)
   Genes: apv:Apar_0977 or fnu:FN0435

56. Purine Nucleoside Phosphorylase, EC 2.4.2.1, 2.4.2.15
   Guanine + Ribose 1-phosphate -> Guanosine + Phosphate  (cytosol)
   Genes: apv:Apar_0977 or fnu:FN0435

57. Deoxyinosine:orthophosphate ribosyltransferase, EC 2.4.2.1, 2.4.2.4
   HYXN + deoxyribose-1-phosphate -> Deoxyinosine + Phosphate  (cytosol)
   Genes: apv:Apar_0977 or fnu:FN0435

58. Hypoxanthine Phosphoribosyltransferase, EC 2.4.2.8
   PRPP + HYXN -> PPi + H+ + IMP  (cytosol)
   Genes: fnu:FN0288

59. Xmp:Pyrophosphate Phosphoribosyltransferase, EC 2.4.2.22, 2.4.2.8
   PRPP + XAN -> PPi + H+ + XMP  (cytosol)
   Genes: fnu:FN0288

60. Adp-Ribose Pyrophosphatase, EC 3.6.1.-, 3.6.1.13, 3.6.1.21
   ADPribose + H2O -> AMP + 2 H+ + ribose-5-phosphate  (cytosol)
   Genes: fnu:FN0874 or gfe:Gferi_14420 or fus:HMPREF0409_00834

61. Adenylokinase, EC 2.7.4.3
   ATP + AMP + H+ <-> 2 ADP  (cytosol)
   Genes: fnt:HMPREF0405_00482

Genes: fnu:FN2036, fhw:RN87_02635, fnu:FN2035, fnu:FN1283, coo:CCU_27490, alus:STSP2_02046, ntr:B0W44_04475, cst:CLOST_0588, pfi:PFC_04760, rpe:RPE_1761, azm:DM194_02820, nmv:NITMOv2_0338, pmob:HG718_01310, acal:BUM88_04845, ate:Athe_1194, cau:Caur_1621, gen:GM3709_1375, fnu:FN0281, fnu:FN0705, fnu:FN0917, fnu:FN0617, fnu:FN0536, afs:AFR_38565, aaxa:NCTC10138_00417, got:AXE85_05415, fnu:FN1383, dav:DESACE_03905, fnu:FN1830, cts:Ctha_0031, fnu:FN1576, fhw:RN87_07835, acta:C1701_22355, lvs:LOKVESSMR4R_01654, efal:FH779_10995, fnu:FN0985, sok:D0B54_20820, len:LEP3755_10520, ter:Tery_3412, lmay:DPV73_03925, cber:B5D82_13340, saf:SULAZ_1426, cfm:BJL90_02685, mhw:ACT01_02145, fnu:FN0245, elm:ELI_2452, mana:MAMMFC1_02834, fnu:FN1765, syf:Synpcc7942_2454, fnu:FN0288, fnc:HMPREF0946_01819, fnu:FN1483, fnu:FN1444, bbay:A4V04_08670, tid:Thein_0147, fnu:FN0871, tav:G4V39_10830, fnu:FN1708, marr:BKP56_08230, psor:RSJ16_14285, fne:FSDG_01388, fnu:FN0102, fnu:FN0988, fnu:FN1482, fnu:FN0926, fnu:FN0987, ccoh:SAMEA4530647_0482, fnu:FN1231, apv:Apar_0977, fnu:FN0435, fnu:FN2033, fnc:HMPREF0946_00452, fnu:FN0874, gfe:Gferi_14420, fus:HMPREF0409_00834, fnu:FN1605, fnu:FN0368, fus:HMPREF0409_00708, fnu:FN0990, fnt:HMPREF0405_00482, fnu:FN0981